Shewanella_sp._MR-4_SEED_model (yw595/SEED): Riboflavin, FMN and FAD metabolism
Organism: Shewanella sp.
8 reactions and 7 genes.

reaction | equation | compartment | EC | gene rule | PMID
GTP 7,8-8,9-dihydrolase (pyrophosphate-forming) | 3 H2O + GTP → PPi + Formate + H+ + 2,5-Diamino-6-(5'-phosphoribosylamino)-4-pyrimidineone | cytosol | 3.5.4.25 | (peg.1140) or (peg.2539) | -
2,5-Diamino-6-hydroxy-4-(5-phosphoribosylamino)-pyrimidine | H2O + H+ + 2,5-Diamino-6-(5'-phosphoribosylamino)-4-pyrimidineone → NH3 + 5-Amino-6--5-phosphoribosylaminouracil | cytosol | 3.5.4.26 | peg.1138 | -
5-amino-6-(5-phosphoribitylamino)uracil:NADP+ 1'-oxidoreductase | NADP + 5-Amino-6--5-phosphoribitylaminouracil ⇌ NADPH + H+ + 5-Amino-6--5-phosphoribosylaminouracil | cytosol | 1.1.1.193 | peg.1138 | -
3,4-Dihydroxy-2-butanone 4-phosphate synthase | D-Ribulose5-phosphate → Formate + H+ + 3-4-dihydroxy-2-butanone4-phosphate | cytosol | 4.1.99.12 | peg.2539 | -
6,7-Dimethyl-8-(1-D-ribityl)lumazine:6,7-dimethyl-8-(1-D-ribityl) | 4--1-D-Ribitylamino-5-aminouracil + 3-4-dihydroxy-2-butanone4-phosphate ⇌ 2 H2O + Phosphate + H+ + 6-7-Dimethyl-8--1-D-ribityllumazine | cytosol | 2.5.1.78 | peg.1141 | -
6,7-Dimethyl-8-(1-D-ribityl)lumazine:6,7-dimethyl-8-(1-D-ribityl) | 2 6-7-Dimethyl-8--1-D-ribityllumazine → Riboflavin + 4--1-D-Ribitylamino-5-aminouracil | cytosol | 2.5.1.9 | (peg.1139) or (peg.2039) | -
ATP:riboflavin 5'-phosphotransferase | ATP + Riboflavin ⇌ ADP + FMN | cytosol | 2.7.1.26 | peg.3077 | -
ATP:FMN adenylyltransferase | ATP + FMN → PPi + FAD | cytosol | 2.7.7.2 | peg.3077 | -